L_lactis_310 (DriesClose/Validation-PaRMMoSaHN): L-alanine biosynthesis I
Organism: an organism or community that the file does not name
3 reactions and 1 gene.

- 2-Oxoglutarate + L-Leucine <=> L-Glutamate + 4MOP in the cytosol. L-Leucine:2-oxoglutarate aminotransferase (EC 2.6.1.42), encoded by MAHDIM_07335. KEGG R01090; MetaNetX MNXR96229.
- 2-Oxoglutarate + L-Valine <=> L-Glutamate + 3-Methyl-2-oxobutanoate in the cytosol. L-Valine:2-oxoglutarate aminotransferase (EC 2.6.1.42), encoded by MAHDIM_07335. KEGG R01214; MetaNetX MNXR96230.
- 2-Oxoglutarate + L-Isoleucine <=> L-Glutamate + 3MOP in the cytosol. L-Isoleucine:2-oxoglutarate aminotransferase (EC 2.6.1.42), encoded by MAHDIM_07335. KEGG R02199; MetaNetX MNXR96228.